# De Novo Triacylglycerol Biosynthesis TG(a-25:0/i-12:0/i-17:0) (SMP0103559, PW104599)

Organism: Mus musculus
Category: Metabolic
Propagated by homology from PW040184

## Summary
A triglyceride (TG, triacylglycerol, TAG, or triacylglyceride) is an ester derived from glycerol and three fatty acids. Triglycerides are the main constituents of body fat in humans and other animals, as well as vegetable fat. They are also present in the blood to enable the bidirectional transference of adipose fat and blood glucose from the liver, and are a major component of human skin oils (Wikipedia). De novo biosynthesis of triglycerides is also known as the phosphatidic acid pathway, and it is mainly associated with the liver and adipose tissue. All membrane-localized enzymes are coloured dark green in the image. First, dihydroxyacetone phosphate (or glycerone phosphate) from glycolysis is used by the cytosolic enzyme glycerol-3-phosphate dehydrogenase [NAD(+)] to synthesize sn-glycerol 3-phosphate. Second, the mitochondrial outer membrane enzyme glycerol-3-phosphate acyltransferase esterifies an acyl-group to the sn-1 position of sn-glycerol 3-phosphate to form 1-acyl-sn-glycerol 3-phosphate (lysophosphatidic acid or LPA). The next three steps are localized to the endoplasmic reticulum membrane. The enzyme 1-acyl-sn-glycerol-3-phosphate acyltransferase converts LPA into phosphatidic acid (1,2-diacyl-sn-glycerol 3-phosphate) by esterifying an acyl-group to the sn-2 position of the glycerol backbone. Next, magnesium-dependent phosphatidate phosphatase catalyzes the conversion of phosphatidic acid into diacylglycerol. Last, the enzyme diacylglycerol O-acyltransferase synthesizes triacylglycerol from diacylglycerol and a fatty acyl-CoA.

## Reactions
1. NADH + Dihydroxyacetone phosphate + Hydrogen Ion => NAD + Glycerol 3-phosphate; enzyme: Glycerol-3-phosphate dehydrogenase [NAD(+)], cytoplasmic (Gpd1)
2. Anteisopentacosanoyl-CoA + Glycerol 3-phosphate => Coenzyme A + LPA(a-25:0/0:0); enzyme: Glycerol-3-phosphate acyltransferase 1, mitochondrial (Gpam)
3. Transport: LPA(a-25:0/0:0) [Mitochondrial Outer Membrane] => LPA(a-25:0/0:0) [Endoplasmic Reticulum Membrane]
4. LPA(a-25:0/0:0) + Isododecanoyl-CoA => Coenzyme A + PA(a-25:0/i-12:0); enzyme: 1-acyl-sn-glycerol-3-phosphate acyltransferase beta (Agpat2)
5. Water + PA(a-25:0/i-12:0) => DG(a-25:0/i-12:0/0:0) + Phosphate; enzyme: Phosphatidate phosphatase LPIN1 (Lpin1)
6. DG(a-25:0/i-12:0/0:0) + Isoheptadecanoyl-CoA => Coenzyme A + TG(a-25:0/i-12:0/i-17:0); enzyme: Diacylglycerol O-acyltransferase 1 (Dgat1)

## Linked pathways
Glycolysis via Dihydroxyacetone phosphate

## Proteins
Diacylglycerol O-acyltransferase 1 (Dgat1, Q9Z2A7); Glycerol-3-phosphate acyltransferase 1, mitochondrial (Gpam, Q61586); Phosphatidate phosphatase LPIN1 (Lpin1, Q91ZP3); 1-acyl-sn-glycerol-3-phosphate acyltransferase beta (Agpat2, Q8K3K7); Glycerol-3-phosphate dehydrogenase [NAD(+)], cytoplasmic (Gpd1, P13707)

## Metabolites
Anteisopentacosanoyl-CoA; Coenzyme A; DG(a-25:0/i-12:0/0:0); Dihydroxyacetone phosphate; Glycerol 3-phosphate; Hydrogen Ion; Isododecanoyl-CoA; Isoheptadecanoyl-CoA; LPA(a-25:0/0:0); NAD; NADH; PA(a-25:0/i-12:0); Phosphate; TG(a-25:0/i-12:0/i-17:0); Water

## References
PMID 8944226